One subsystem of AGORA2 Bacteroides vulgatus dnLKV7, a genome-scale metabolic model of Bacteroides vulgatus dnLKV7, version 2.01: 13 reactions and 16 genes.

reaction | equation | compartment | EC | gene rule | PMID
3-Hydroxykynurenamine Decarboxy-Lyase | 3-hydroxy-L-kynurenine + H+ -> 3-Hydroxykynurenamine + CO2 | cytosol | 1.1.1.59 | WP_005846096.1 | -
anthranilate synthase | chorismate + L-glutamine -> anthranilate + L-glutamate + H+ + Pyruvate | cytosol | 4.1.3.27 | 1235786.3.1636_1.peg or 1235786.3.1637_2.peg | -
anthranilate phosphoribosyltransferase | anthranilate + 5-Phospho-alpha-D-ribose 1-diphosphate -> Diphosphate + N-(5-Phospho-D-ribosyl)anthranilate | cytosol | 2.4.2.18 | 1235786.3.1638_5.peg | -
phosphoribosylanthranilate isomerase | N-(5-Phospho-D-ribosyl)anthranilate <-> 1-(2-Carboxyphenylamino)-1-deoxy-D-ribulose 5-phosphate | cytosol | 5.3.1.24 | 1235786.3.1640_6.peg | -
indole-3-glycerol-phosphate synthase | 1-(2-Carboxyphenylamino)-1-deoxy-D-ribulose 5-phosphate + H+ -> C-(3-Indolyl)-glycerol 3-phosphate + CO2 + H2O | cytosol | 4.1.1.48 | 1235786.3.1639_9.peg | -
tryptophan synthase (indoleglycerol phosphate) | C-(3-Indolyl)-glycerol 3-phosphate + L-serine -> Glyceraldehyde 3-phosphate + H2O + L-tryptophan | cytosol | 4.2.1.20 | 1235786.3.1635_11.peg or 1235786.3.1641_10.peg or 1235786.3.427_12.peg | -
(1S,2R)-1-C-(indol-3-yl)glycerol 3-phosphate | C-(3-Indolyl)-glycerol 3-phosphate <-> Glyceraldehyde 3-phosphate + Indole | cytosol | 4.2.1.20 | C800_RS10805 and C800_RS10835 | -
tryptophan synthase (indole) | Indole + L-serine -> H2O + L-tryptophan | cytosol | 4.2.1.122, 4.2.1.20 | C800_RS10835 and C800_RS10805 | -
anthranilate synthase 2 | chorismate + Ammonium -> anthranilate + H2O + H+ + Pyruvate | cytosol | 4.1.3.27 | C800_RS10830 and C800_RS10825 | -
5-(2-Formylethyl)-4,6-dihydroxypicolinate: NADP+ Oxidoreductase | 5-(beta-Formylethyl)-4,6-dihydroxypicolinate + H2O + NADP+ <-> 5-(beta-Carboxyethyl)-4,6-dihydroxypicolinate + 2 H+ + NADPH | cytosol | - | WP_005853694.1 or C800_RS09000 | -
5-(2-Formylethyl)-4,6-dihydroxypicolinate: NAD+ Oxidoreductase | 5-(beta-Formylethyl)-4,6-dihydroxypicolinate + H2O + NAD+ <-> 5-(beta-Carboxyethyl)-4,6-dihydroxypicolinate + 2 H+ + NADH | cytosol | - | WP_005853694.1 or C800_RS09000 | -
3-Hydroxyanthranilate carboxylyase | 3-hydroxyanthranilate <-> 2-Aminophenol + CO2 | cytosol | - | WP_005846096.1 | -
Picolinic Acid Decarboxylase | cis,cis-2-amino-3-(3-oxoprop-1-enyl)but-2-enedioate + H+ -> 2-aminomuconate 6-semialdehyde(1-) + CO2 | cytosol | 4.1.1.45 | WP_005844412.1 | -

Genes: WP_005846096.1, 1235786.3.1638_5.peg, 1235786.3.1636_1.peg, 1235786.3.1637_2.peg, C800_RS10830, C800_RS10825, WP_005853694.1, C800_RS09000, 1235786.3.1639_9.peg, WP_005844412.1, 1235786.3.1640_6.peg, 1235786.3.1635_11.peg, 1235786.3.1641_10.peg, 1235786.3.427_12.peg, C800_RS10835, C800_RS10805

Subsystem: Tryptophan metabolism